Phenylalanine metabolism in an organism or community that the file does not name
Subsystem of universe_draft (cdanielmachado/carveme), a genome-scale metabolic model of an organism or community that the file does not name. It holds 10 reactions.
The model file names no subsystems; reactions are grouped by the subsystem or pathway that their identifiers have in BiGG, VMH, KEGG or MetaCyc, so a group may be only a fragment of its pathway.

- H2O + N-Benzoylglycine <-> Glycine + Benzoate in the cytosol. N-Benzoylglycine amidohydrolase (EC 3.5.1.32), no gene assigned.
- L-Glutamine + Phenylacetyl-CoA <-> CoA + Pheacgln c in the cytosol. Phenylacetyl-CoA:L-glutamine alpha-N-phenylacetyltransferase (EC 2.3.1.14), no gene assigned.
- Glycine + Phenylacetyl-CoA <-> CoA + H+ + Phenylacetylglycine in the mitochondria. Glycine N-phenylacetyltransferase (EC 2.3.1.13, 2.3.1.192), no gene assigned.
- H2 + O2 + Phenylacetyl-CoA <-> 1,2-Dihydroxy-1,2-dihydrophenylacetyl-CoA in the cytosol. Phenylacetyl-CoA oxygenase/reductase, no gene assigned.
- H2O + O2 + L-Phenylalanine <-> Hydrogen peroxide + Ammonium + Phenylpyruvate in the cytosol. L-Phenylalanine oxidase (EC 1.4.3.2), no gene assigned.
- O2 + Phenylpyruvate <-> CO2 + 2-Hydroxyphenylacetate in the cytosol. Phenylpyruvate:oxygen oxidoreductase (hydroxylating,decarboxylating) (EC 1.13.11.27), no gene assigned.
- 2-Oxoglutarate + L-Phenylalanine <-> L-Glutamate + Phenylpyruvate in the mitochondria. L-Phenylalanine:2-oxoglutarate aminotransferase, mitochondria (EC 2.6.1.9), no gene assigned.
- H+ + L-Phenylalanine <-> CO2 + Phenethylamine in the cytosol. L-Phenylalanine carboxy-lyase (EC 4.1.1.53), no gene assigned.
- H2O + O2 + Phenethylamine <-> Hydrogen peroxide + Ammonium + Phenylacetaldehyde in the cytosol. Phenethylamine oxidase (EC 1.4.3.6), no gene assigned.
- H2O + NADP+ + Phenylacetaldehyde <-> 2 H+ + NADPH + Phenylacetic acid in the cytosol. ALDD19x P (EC 1.2.1.5), no gene assigned.